One subsystem of Lactobacillus plantarum strain FBR6 (Tjmoutinho/Lactobacillus), a genome-scale metabolic model of Lactiplantibacillus plantarum: 13 reactions and 20 genes.
The model file names no subsystems; reactions are grouped by the subsystem or pathway that their identifiers have in BiGG, VMH, KEGG or MetaCyc, so a group may be only a fragment of its pathway.

1. ATP:D-ribose 5-phosphotransferase, EC 2.7.1.15
   ATP + D-Ribose <-> ADP + H+ + ribose-5-phosphate  (cytosol)
   Genes: 1590_._198_._peg_._1985 or 1590_._198_._peg_._998

2. ATP:D-ribose-5-phosphate diphosphotransferase, EC 2.7.6.1
   ATP + ribose-5-phosphate <-> AMP + H+ + PRPP  (cytosol)
   Genes: 1590_._198_._peg_._3139 or 1590_._198_._peg_._3182

3. Sedoheptulose-7-phosphate:D-glyceraldehyde-3-phosphate glycolaldehyde transferase, EC 2.2.1.1
   Glyceraldehyde3-phosphate + Sedoheptulose7-phosphate <-> ribose-5-phosphate + D-Xylulose5-phosphate  (cytosol)
   Genes: 1590_._198_._peg_._1881 or 1590_._198_._peg_._3030

4. D-Ribose 1,5-phosphomutase, EC 5.4.2.2, 5.4.2.7
   Ribose 1-phosphate <-> ribose-5-phosphate  (cytosol)
   Genes: 1590_._198_._peg_._2037 or 1590_._198_._peg_._2069

5. D-Ribulose-5-phosphate 3-epimerase, EC 5.1.3.1
   D-Ribulose5-phosphate <-> D-Xylulose5-phosphate  (cytosol)
   Genes: 1590_._198_._peg_._1883 or 1590_._198_._peg_._389

6. D-Xylulose 5-phosphate D-glyceraldehyde-3-phosphate-lyase (adding phosphate; acetyl-phosphate-forming), EC 4.1.2.22, 4.1.2.9
   Phosphate + D-Xylulose5-phosphate -> H2O + Glyceraldehyde3-phosphate + Acetylphosphate  (cytosol)
   Genes: 1590_._198_._peg_._1894 or 1590_._198_._peg_._2640

7. sedoheptulose-7-phosphate:D-glyceraldehyde-3-phosphate glyceronetransferase, EC 2.2.1.2
   Glyceraldehyde3-phosphate + Sedoheptulose7-phosphate <-> D-fructose-6-phosphate + D-Erythrose4-phosphate  (cytosol)
   Genes: 1590_._198_._peg_._1882 or 1590_._198_._peg_._1945

8. ATP:2-dehydro-3-deoxy-D-gluconate 6-phosphotransferase, EC 2.7.1.178, 2.7.1.45
   ATP + 2-keto-3-deoxygluconate <-> ADP + H+ + 2-Keto-3-deoxy-6-phosphogluconate  (cytosol)
   Genes: 1590_._198_._peg_._2108

9. Deoxyribokinase, EC 2.7.1.15
   ADP + H+ + deoxyribose-5-phosphate <-> ATP + Thyminose  (cytosol)
   Genes: 1590_._198_._peg_._1985 or 1590_._198_._peg_._998

10. ATP:D-Gluconate 6-phosphotransferase, EC 2.7.1.12
   ATP + GLCN <-> ADP + H+ + 6-Phospho-D-gluconate  (cytosol)
   Genes: 1590_._198_._peg_._1307 or 1590_._198_._peg_._1307

11. 6-Phospho-D-gluconate:NADP+ 2-oxidoreductase (decarboxylating), EC 1.1.1.351, 1.1.1.44
   NADP + 6-Phospho-D-gluconate -> NADPH + CO2 + D-Ribulose5-phosphate  (cytosol)
   Genes: 1590_._198_._peg_._1306 or 1590_._198_._peg_._2504

12. beta-D-Glucose-6-phosphate:NADP+ 1-oxoreductase, EC 1.1.1.49
   NADP + beta-D-Glucose 6-phosphate <-> NADPH + H+ + 6-phospho-D-glucono-1-5-lactone  (cytosol)
   Genes: 1590_._198_._peg_._2659

13. 6-Phospho-D-glucono-1,5-lactone lactonohydrolase, EC 3.1.1.31
   H2O + 6-phospho-D-glucono-1-5-lactone -> H+ + 6-Phospho-D-gluconate  (cytosol)
   Genes: 1590_._198_._peg_._2268

Subsystem: Pentose phosphate pathway